# Microbial metabolism in diverse environments - Erythrobacter sp. 3-20A1M (part 2 of 2)
KEGG pathway eryz01120
Organism: Erythrobacter sp. 3-20A1M (Prokaryotes > Bacteria > Alphaproteobacteria > Erythrobacter)
The steps and any description are KEGG's general ones. This genome's genes are matched to them by orthology.
Only part of this genome's gene assignments is listed here.

Further reactions:
  Succinate semialdehyde <=> Succinate. Succinate semialdehyde + NADP+ + H2O <=> Succinate + NADPH + H+ (R00714, EC 1.2.1.16, 1.2.1.79). Catalysed by succinate-semialdehyde dehydrogenase / glutarate-semialdehyde dehydrogenase: F7D01_07560, F7D01_09970.
  (S)-3-Hydroxybutanoyl-CoA <=> Acetoacetyl-CoA. (S)-3-Hydroxybutanoyl-CoA + NADP+ <=> Acetoacetyl-CoA + NADPH + H+ (R01976, EC 1.1.1.157). Catalysed by 3-hydroxybutyryl-CoA dehydrogenase: F7D01_07530.
  L-Glutamate <=> L-Glutamine. 2 L-Glutamate + NADP+ <=> L-Glutamine + 2-Oxoglutarate + NADPH + H+ (R00114, EC 1.4.1.13). Catalysed by glutamate synthase (NADPH) large chain: gltB; glutamate synthase (NADPH) small chain: gltD.
  L-Glutamate <=> 2-Oxoglutarate. L-Glutamate + NAD+ + H2O <=> 2-Oxoglutarate + Ammonia + NADH + H+ (R00243, EC 1.4.1.2). Catalysed by glutamate dehydrogenase: F7D01_05995.
  2-Oxoglutarate <=> Succinyl-CoA. 2-Oxoglutarate + CoA + NAD+ <=> Succinyl-CoA + CO2 + NADH + H+ (R08549, EC 1.2.1.105). Catalysed by 2-oxoglutarate dehydrogenase E1 component: F7D01_01300; dihydrolipoyl dehydrogenase: lpdA; 2-oxoglutarate dehydrogenase E2 component (dihydrolipoamide succinyltransferase): odhB (F7D01_01305).
  L-Glutamate <=> L-Glutamyl-tRNA(Glu). tRNA(Glu) + L-Glutamate + ATP <=> L-Glutamyl-tRNA(Glu) + Diphosphate + AMP (R05578, EC 6.1.1.17). Catalysed by glutamyl-tRNA synthetase: F7D01_09100, F7D01_14335.
  5-Aminolevulinate <=> Porphobilinogen. 2 5-Aminolevulinate <=> Porphobilinogen + 2 H2O (R00036, EC 4.2.1.24). Catalysed by porphobilinogen synthase: hemB (F7D01_06655).
  Porphobilinogen <=> Hydroxymethylbilane. 4 Porphobilinogen + H2O <=> Hydroxymethylbilane + 4 Ammonia (R00084, EC 2.5.1.61). Catalysed by hydroxymethylbilane synthase: hemC (F7D01_02410).
  Hydroxymethylbilane <=> Uroporphyrinogen III. Hydroxymethylbilane <=> Uroporphyrinogen III + H2O (R03165, EC 4.2.1.75). Catalysed by uroporphyrinogen-III synthase: F7D01_02405.
  Uroporphyrinogen III <=> Precorrin 2. 2 S-Adenosyl-L-methionine + Uroporphyrinogen III <=> 2 S-Adenosyl-L-homocysteine + Precorrin 2 (R03194, EC 2.1.1.107). Catalysed by uroporphyrin-III C-methyltransferase / precorrin-2 dehydrogenase / sirohydrochlorin ferrochelatase: F7D01_02755; uroporphyrin-III C-methyltransferase: cobA (F7D01_02855).
  Precorrin 2 <=> Sirohydrochlorin. Precorrin 2 + NAD+ <=> Sirohydrochlorin + NADH + H+ (R03947, EC 1.3.1.76). Catalysed by uroporphyrin-III C-methyltransferase / precorrin-2 dehydrogenase / sirohydrochlorin ferrochelatase: F7D01_02755.
  Isocitrate <=> Glyoxylate. Isocitrate <=> Succinate + Glyoxylate (R00479, EC 4.1.3.1). Catalysed by isocitrate/methylisocitrate lyase: F7D01_14020.
  3-Phospho-D-glycerate <=> 3-Phosphonooxypyruvate. 3-Phospho-D-glycerate + NAD+ <=> 3-Phosphonooxypyruvate + NADH + H+ (R01513, EC 1.1.1.95). Catalysed by D-3-phosphoglycerate dehydrogenase / 2-oxoglutarate reductase: F7D01_02790.
  D-Ribose 5-phosphate <=> 5-Phospho-alpha-D-ribose 1-diphosphate. ATP + D-Ribose 5-phosphate <=> AMP + 5-Phospho-alpha-D-ribose 1-diphosphate (R01049, EC 2.7.6.1). Catalysed by ribose-phosphate pyrophosphokinase: prs (F7D01_07125), prs (F7D01_12630).
  L-Serine <=> O-Acetyl-L-serine. L-Serine + Acetyl-CoA <=> O-Acetyl-L-serine + CoA (R00586, EC 2.3.1.30). Catalysed by serine O-acetyltransferase: F7D01_02145.
  Hydrogen sulfide + O-Acetyl-L-serine <=> Acetate + L-Cysteine. O-Acetyl-L-serine + Hydrogen sulfide <=> L-Cysteine + Acetate (R00897, EC 2.5.1.47). Catalysed by cysteine synthase: F7D01_03010, cysK (F7D01_14900).
  L-Serine <=> 5,10-Methylenetetrahydromethanopterin. L-Serine + 5,6,7,8-Tetrahydromethanopterin <=> 5,10-Methylenetetrahydromethanopterin + Glycine + H2O (R09099, EC 2.1.2.1). Catalysed by glycine hydroxymethyltransferase: F7D01_00175.
  2-Phospho-D-glycerate <=> 3-Phospho-D-glycerate (R01518, EC 5.4.2.11). Catalysed by 2,3-bisphosphoglycerate-dependent phosphoglycerate mutase: gpmA (F7D01_06940).
  alpha-D-Glucose 6-phosphate <=> beta-D-Fructose 6-phosphate (R02740, EC 5.3.1.9). Catalysed by glucose-6-phosphate isomerase: F7D01_13280.
  4-Maleylacetoacetate <=> 4-Fumarylacetoacetate (R03181, EC 5.2.1.2). Catalysed by maleylacetoacetate isomerase: maiA (F7D01_02450).
  S-(Hydroxymethyl)glutathione <=> S-Formylglutathione. S-(Hydroxymethyl)glutathione + NAD+ <=> S-Formylglutathione + NADH + H+ (R06983, EC 1.1.1.284). Catalysed by S-(hydroxymethyl)glutathione dehydrogenase / alcohol dehydrogenase: F7D01_09965, F7D01_10030.
  S-Formylglutathione <=> Formate. S-Formylglutathione + H2O <=> Formate + Glutathione (R00527, EC 3.1.2.12). Catalysed by S-formylglutathione hydrolase: fghA (F7D01_09950).
  4-Hydroxybenzaldehyde <=> 4-Hydroxybenzoate. 4-Hydroxybenzaldehyde + NADP+ + H2O <=> 4-Hydroxybenzoate + NADPH + H+ (R01294, EC 1.2.1.96). Catalysed by 4-hydroxybenzaldehyde dehydrogenase (NADP+): F7D01_09215.
  Coenzyme F420 <=> Reduced coenzyme F420. Coenzyme F420 + Hydrogen <=> Reduced coenzyme F420 (R03025, EC 1.12.98.1). Catalysed by coenzyme F420 hydrogenase subunit beta: F7D01_05370.
  2-Dehydro-3-deoxy-D-gluconate <=> (4S)-4,6-Dihydroxy-2,5-dioxohexanoate. 2-Dehydro-3-deoxy-D-gluconate + NAD+ <=> (4S)-4,6-Dihydroxy-2,5-dioxohexanoate + NADH + H+ (R01542, EC 1.1.1.127). Catalysed by 2-dehydro-3-deoxy-D-gluconate 5-dehydrogenase: kduD (F7D01_10335).
  L-Aspartate 4-semialdehyde <=> (2S,4S)-4-Hydroxy-2,3,4,5-tetrahydrodipicolinate. L-Aspartate 4-semialdehyde + Pyruvate <=> (2S,4S)-4-Hydroxy-2,3,4,5-tetrahydrodipicolinate + H2O (R10147, EC 4.3.3.7). Catalysed by 4-hydroxy-tetrahydrodipicolinate synthase: F7D01_01130.
  3-Oxopimeloyl-CoA <=> Glutaryl-CoA. 3-Oxopimeloyl-CoA + CoA <=> Glutaryl-CoA + Acetyl-CoA (R05586, EC 2.3.1.16). Catalysed by acetyl-CoA acyltransferase: F7D01_03260, F7D01_05825.
  Xanthine <=> Urate. Xanthine + NAD+ + H2O <=> Urate + NADH + H+ (R02103, EC 1.17.1.4). Catalysed by xanthine dehydrogenase YagR molybdenum-binding subunit: F7D01_03665, F7D01_07035; xanthine dehydrogenase YagS FAD-binding subunit: F7D01_03660, F7D01_07030; xanthine dehydrogenase YagT iron-sulfur-binding subunit: F7D01_07025.
  Ammonia <=> L-Glutamine. ATP + L-Glutamate + Ammonia <=> ADP + Orthophosphate + L-Glutamine (R00253, EC 6.3.1.2). Catalysed by glutamine synthetase: glnA (F7D01_03080).
  Acrylic acid <=> Acrylamide. Acrylic acid + Ammonia <=> Acrylamide + H2O (R05551, EC 3.5.1.4). Catalysed by amidase: F7D01_03540.
  3'-Phosphoadenylyl sulfate <=> Adenylyl sulfate. 3'-Phosphoadenylyl sulfate + H2O <=> Adenylyl sulfate + Orthophosphate (R00508, EC 3.1.3.7). Catalysed by 3'(2'), 5'-bisphosphate nucleotidase: F7D01_09495.
  O-Succinyl-L-homoserine + Hydrogen sulfide <=> L-Homocysteine + Succinate (R01288, EC 2.5.1.-). Catalysed by O-succinylhomoserine sulfhydrylase: F7D01_01560.
  Thiosulfate <=> Sulfite. Thiosulfate + Cyanide ion <=> Sulfite + Thiocyanate (R01931, EC 2.8.1.1). Catalysed by thiosulfate/3-mercaptopyruvate sulfurtransferase: F7D01_02840.
  D-Glucose 1-phosphate <=> UDP-glucose. UTP + D-Glucose 1-phosphate <=> Diphosphate + UDP-glucose (R00289, EC 2.7.7.9). Catalysed by UTP--glucose-1-phosphate uridylyltransferase: galU (F7D01_05925).
  UDP-glucose <=> UDP-glucuronate. UDP-glucose + H2O + 2 NAD+ <=> UDP-glucuronate + 2 NADH + 2 H+ (R00286, EC 1.1.1.22). Catalysed by UDPglucose 6-dehydrogenase: F7D01_03465.
  O-Phospho-L-serine <=> L-Serine. O-Phospho-L-serine + H2O <=> L-Serine + Orthophosphate (R00582, EC 3.1.3.3). Catalysed by phosphoserine phosphatase: serB (F7D01_00270).
  (R)-Lactate <=> Pyruvate. (R)-Lactate + NAD+ <=> Pyruvate + NADH + H+ (R00704, EC 1.1.1.28). Catalysed by D-lactate dehydrogenase: F7D01_12550.
  Ethanol <=> Acetaldehyde. Ethanol + NAD+ <=> Acetaldehyde + NADH + H+ (R00754, EC 1.1.1.1). Catalysed by S-(hydroxymethyl)glutathione dehydrogenase / alcohol dehydrogenase: F7D01_09965, F7D01_10030; alcohol / (R,R)-butanediol / aldehyde dehydrogenase: F7D01_12460.
  D-Fructose 1-phosphate <=> Glycerone phosphate. D-Fructose 1-phosphate <=> Glycerone phosphate + D-Glyceraldehyde (R02568, EC 4.1.2.13). Catalysed by fructose-bisphosphate aldolase, class I: F7D01_12595, F7D01_13970.
  alpha-D-Glucose <=> beta-D-Glucose (R01602, EC 5.1.3.3). Catalysed by aldose 1-epimerase: F7D01_02545, F7D01_11875.
  beta-D-Glucose <=> beta-D-Glucose 6-phosphate. ATP + beta-D-Glucose <=> ADP + beta-D-Glucose 6-phosphate (R01600, EC 2.7.1.2). Catalysed by glucokinase: glk (F7D01_04500).
  alpha-D-Glucose <=> alpha-D-Glucose 6-phosphate. ATP + alpha-D-Glucose <=> ADP + alpha-D-Glucose 6-phosphate (R01786, EC 2.7.1.2). Catalysed by glucokinase: glk.
  D-Glucose 1-phosphate <=> alpha-D-Glucose 6-phosphate (R00959, EC 5.4.2.2). Catalysed by phosphoglucomutase: F7D01_05410.
  Benzoyl phosphate <=> Benzoate. Benzoyl phosphate + H2O <=> Benzoate + Orthophosphate (R01421, EC 3.6.1.7). Catalysed by acylphosphatase: F7D01_11400.
  Pyridoxine <=> Pyridoxal. Pyridoxine + NADP+ <=> Pyridoxal + NADPH + H+ (R01708, EC 1.1.1.65). Catalysed by pyridoxine 4-dehydrogenase: F7D01_00870, F7D01_10455.
  Pyridoxamine <=> Pyridoxal. Pyridoxamine + H2O + Oxygen <=> Pyridoxal + Ammonia + Hydrogen peroxide (R01710, EC 1.4.3.5). Catalysed by pyridoxamine 5'-phosphate oxidase: pdxH (F7D01_06800).
  Pyridoxine <=> Pyridoxal. Pyridoxine + Oxygen <=> Pyridoxal + Hydrogen peroxide (R01711, EC 1.4.3.5). Catalysed by pyridoxamine 5'-phosphate oxidase: pdxH.
  L-Homoserine <=> O-Phospho-L-homoserine. ATP + L-Homoserine <=> ADP + O-Phospho-L-homoserine (R01771, EC 2.7.1.39). Catalysed by homoserine kinase type II: thrB (F7D01_03195).
  O-Phospho-L-homoserine <=> L-Threonine. O-Phospho-L-homoserine + H2O <=> L-Threonine + Orthophosphate (R01466, EC 4.2.3.1). Catalysed by threonine synthase: F7D01_11225.
  L-Threonine <=> Glycine. L-Threonine <=> Glycine + Acetaldehyde (R00751, EC 4.1.2.48). Catalysed by threonine aldolase: F7D01_06965.
  L-Homoserine <=> L-Aspartate 4-semialdehyde. L-Homoserine + NAD+ <=> L-Aspartate 4-semialdehyde + NADH + H+ (R01773, EC 1.1.1.3). Catalysed by homoserine dehydrogenase: F7D01_07105.
  L-Homoserine <=> L-Aspartate 4-semialdehyde. L-Homoserine + NADP+ <=> L-Aspartate 4-semialdehyde + NADPH + H+ (R01775, EC 1.1.1.3). Catalysed by homoserine dehydrogenase: F7D01_07105.
  L-Homoserine <=> O-Succinyl-L-homoserine. Succinyl-CoA + L-Homoserine <=> CoA + O-Succinyl-L-homoserine (R01777, EC 2.3.1.46). Catalysed by homoserine O-acetyltransferase/O-succinyltransferase: F7D01_09940.
  4-Hydroxyphenylacetate <=> 3,4-Dihydroxyphenylacetate. 4-Hydroxyphenylacetate + Oxygen + NADH + H+ <=> 3,4-Dihydroxyphenylacetate + NAD+ + H2O (R02698, EC 1.14.14.9). Catalysed by flavin reductase (NADH): F7D01_10850.
  N-Succinyl-LL-2,6-diaminoheptanedioate <=> LL-2,6-Diaminoheptanedioate. N-Succinyl-LL-2,6-diaminoheptanedioate + H2O <=> Succinate + LL-2,6-Diaminoheptanedioate (R02734, EC 3.5.1.18). Catalysed by succinyl-diaminopimelate desuccinylase: dapE (F7D01_05085).
  LL-2,6-Diaminoheptanedioate <=> meso-2,6-Diaminoheptanedioate (R02735, EC 5.1.1.7). Catalysed by diaminopimelate epimerase: F7D01_12185.
  meso-2,6-Diaminoheptanedioate <=> L-Lysine. meso-2,6-Diaminoheptanedioate <=> L-Lysine + CO2 (R00451, EC 4.1.1.20). Catalysed by diaminopimelate decarboxylase: F7D01_00400, lysA (F7D01_02750).
  2-Carboxy-2,5-dihydro-5-oxofuran-2-acetate <=> 2-Oxo-2,3-dihydrofuran-5-acetate. 2-Carboxy-2,5-dihydro-5-oxofuran-2-acetate <=> 2-Oxo-2,3-dihydrofuran-5-acetate + CO2 (R03470, EC 4.1.1.44). Catalysed by 4-carboxymuconolactone decarboxylase: F7D01_10490.
  D-Allose 6-phosphate <=> D-Allulose 6-phosphate (R09030, EC 5.3.1.6). Catalysed by ribose 5-phosphate isomerase B: rpiB.
  7-Methyl-3-oxo-6-octenoyl-CoA <=> 5-Methylhex-4-enoyl-CoA + Acetyl-CoA. 7-Methyl-3-oxo-6-octenoyl-CoA + CoA <=> 5-Methylhex-4-enoyl-CoA + Acetyl-CoA (R08091, EC 2.3.1.16). Catalysed by acetyl-CoA acyltransferase: F7D01_03260, F7D01_05825.
  5-Methyl-3-oxo-4-hexenoyl-CoA <=> 3-Methylcrotonyl-CoA. 5-Methyl-3-oxo-4-hexenoyl-CoA + CoA <=> 3-Methylcrotonyl-CoA + Acetyl-CoA (R08095, EC 2.3.1.16). Catalysed by acetyl-CoA acyltransferase: F7D01_03260, F7D01_05825.
  O-Phospho-L-serine <=> 3-Phosphonooxypyruvate. O-Phospho-L-serine + 2-Oxoglutarate <=> 3-Phosphonooxypyruvate + L-Glutamate (R04173, EC 2.6.1.52). Catalysed by phosphoserine aminotransferase: F7D01_02795.
  2,3,4,5-Tetrahydrodipicolinate <=> (2S,4S)-4-Hydroxy-2,3,4,5-tetrahydrodipicolinate. 2,3,4,5-Tetrahydrodipicolinate + NAD+ + H2O <=> (2S,4S)-4-Hydroxy-2,3,4,5-tetrahydrodipicolinate + NADH + H+ (R04198, EC 1.17.1.8). Catalysed by 4-hydroxy-tetrahydrodipicolinate reductase: F7D01_05055.
  2,3,4,5-Tetrahydrodipicolinate <=> (2S,4S)-4-Hydroxy-2,3,4,5-tetrahydrodipicolinate. 2,3,4,5-Tetrahydrodipicolinate + NADP+ + H2O <=> (2S,4S)-4-Hydroxy-2,3,4,5-tetrahydrodipicolinate + NADPH + H+ (R04199, EC 1.17.1.8). Catalysed by 4-hydroxy-tetrahydrodipicolinate reductase: F7D01_05055.
  Protoanemonin <=> cis-Acetylacrylate. Protoanemonin + H2O <=> cis-Acetylacrylate (R05510, EC 3.1.1.45). Catalysed by carboxymethylenebutenolidase: F7D01_06560.
  2,3,4,5-Tetrahydrodipicolinate <=> N-Succinyl-2-L-amino-6-oxoheptanedioate. Succinyl-CoA + 2,3,4,5-Tetrahydrodipicolinate + H2O <=> CoA + N-Succinyl-2-L-amino-6-oxoheptanedioate (R04365, EC 2.3.1.117). Catalysed by 2,3,4,5-tetrahydropyridine-2,6-dicarboxylate N-succinyltransferase: dapD (F7D01_10010).
  N-Succinyl-LL-2,6-diaminoheptanedioate <=> N-Succinyl-2-L-amino-6-oxoheptanedioate. N-Succinyl-LL-2,6-diaminoheptanedioate + 2-Oxoglutarate <=> N-Succinyl-2-L-amino-6-oxoheptanedioate + L-Glutamate (R04475, EC 2.6.1.17). Catalysed by acetylornithine/N-succinyldiaminopimelate aminotransferase: F7D01_07225.
  cis-4-Carboxymethylenebut-2-en-4-olide <=> 2-Maleylacetate. cis-4-Carboxymethylenebut-2-en-4-olide + H2O <=> 2-Maleylacetate (R03893, EC 3.1.1.45). Catalysed by carboxymethylenebutenolidase: F7D01_06560.
  trans-3-Chloro-2-propene-1-ol <=> trans-3-Chloroallyl aldehyde. trans-3-Chloro-2-propene-1-ol + NAD+ <=> trans-3-Chloroallyl aldehyde + NADH + H+ (R05233, EC 1.1.1.1). Catalysed by S-(hydroxymethyl)glutathione dehydrogenase / alcohol dehydrogenase: F7D01_09965, F7D01_10030.
  cis-3-Chloro-2-propene-1-ol <=> cis-3-Chloroallyl aldehyde. cis-3-Chloro-2-propene-1-ol + NAD+ <=> cis-3-Chloroallyl aldehyde + NADH + H+ (R05234, EC 1.1.1.1). Catalysed by S-(hydroxymethyl)glutathione dehydrogenase / alcohol dehydrogenase: F7D01_09965, F7D01_10030.
  Benzoylacetyl-CoA <=> Benzoyl-CoA. Benzoylacetyl-CoA + CoA <=> Benzoyl-CoA + Acetyl-CoA (R05506, EC 2.3.1.16). Catalysed by acetyl-CoA acyltransferase: F7D01_03260, F7D01_05825.
  Phenylpropanoate <=> cis-3-(Carboxy-ethyl)-3,5-cyclo-hexadiene-1,2-diol. Phenylpropanoate + Oxygen + NADH + H+ <=> cis-3-(Carboxy-ethyl)-3,5-cyclo-hexadiene-1,2-diol + NAD+ (R06782, EC 1.14.12.19). Catalysed by 3-phenylpropionate/trans-cinnamate dioxygenase ferredoxin reductase component: F7D01_06000.
  cis-2-Chloro-4-carboxymethylenebut-2-en-1,4-olide <=> 2-Chloromaleylacetate. cis-2-Chloro-4-carboxymethylenebut-2-en-1,4-olide + H2O <=> 2-Chloromaleylacetate (R05511, EC 3.1.1.45). Catalysed by carboxymethylenebutenolidase: F7D01_06560.
  trans-4-Carboxymethylenebut-2-en-4-olide <=> 2-Maleylacetate. trans-4-Carboxymethylenebut-2-en-4-olide + H2O <=> 2-Maleylacetate (R06838, EC 3.1.1.45). Catalysed by carboxymethylenebutenolidase: F7D01_06560.
  2,5-Dichloro-carboxymethylenebut-2-en-4-olide <=> 2,5-Dichloro-4-oxohex-2-enedioate. 2,5-Dichloro-carboxymethylenebut-2-en-4-olide + H2O <=> 2,5-Dichloro-4-oxohex-2-enedioate (R06835, EC 3.1.1.45). Catalysed by carboxymethylenebutenolidase: F7D01_06560.
  1-Hydroxymethylnaphthalene <=> 1-Naphthaldehyde. 1-Hydroxymethylnaphthalene + NAD+ <=> 1-Naphthaldehyde + NADH + H+ (R06917, EC 1.1.1.1). Catalysed by S-(hydroxymethyl)glutathione dehydrogenase / alcohol dehydrogenase: F7D01_09965, F7D01_10030.
  (2-Naphthyl)methanol <=> 2-Naphthaldehyde. (2-Naphthyl)methanol + NAD+ <=> 2-Naphthaldehyde + NADH + H+ (R06927, EC 1.1.1.1). Catalysed by S-(hydroxymethyl)glutathione dehydrogenase / alcohol dehydrogenase: F7D01_09965, F7D01_10030.
  2-Phenylacetamide <=> Phenylacetic acid. 2-Phenylacetamide + H2O <=> Phenylacetic acid + Ammonia (R02540, EC 3.5.1.4). Catalysed by amidase: F7D01_03540.
  Benzamide <=> Benzoate. Benzamide + H2O <=> Benzoate + Ammonia (R05590, EC 3.5.1.4). Catalysed by amidase: F7D01_03540.
  Trinitrotoluene <=> 4-Hydroxylamino-2,6-dinitrotoluene. Trinitrotoluene + 2 NADPH + 2 H+ <=> 4-Hydroxylamino-2,6-dinitrotoluene + 2 NADP+ + H2O (R08014, EC 1.-.-.-). Catalysed by N-ethylmaleimide reductase: F7D01_05525.
  Trinitrotoluene <=> 4-Hydroxylamino-2,6-dinitrotoluene. Trinitrotoluene + 2 NADH + 2 H+ <=> 4-Hydroxylamino-2,6-dinitrotoluene + 2 NAD+ + H2O (R08017, EC 1.-.-.-). Catalysed by N-ethylmaleimide reductase: F7D01_05525.
  Trinitrotoluene <=> 2-Hydroxylamino-4,6-dinitrotoluene. Trinitrotoluene + 2 NADH + 2 H+ <=> 2-Hydroxylamino-4,6-dinitrotoluene + 2 NAD+ + H2O (R08042, EC 1.-.-.-). Catalysed by N-ethylmaleimide reductase: F7D01_05525.
  5-Fluoromuconolactone <=> 2-Maleylacetate. 5-Fluoromuconolactone + H2O <=> 2-Maleylacetate + Hydrofluoric acid (R08120, EC 3.1.1.45). Catalysed by carboxymethylenebutenolidase: F7D01_06560.
  4-Fluoromuconolactone <=> 2-Maleylacetate. 4-Fluoromuconolactone + H2O <=> 2-Maleylacetate + Hydrofluoric acid (R08121, EC 3.1.1.45). Catalysed by carboxymethylenebutenolidase: F7D01_06560.
  2,3,5-Trichlorodienelactone <=> 2,3,5-Trichloromaleylacetate. 2,3,5-Trichlorodienelactone + H2O <=> 2,3,5-Trichloromaleylacetate (R09136, EC 3.1.1.45). Catalysed by carboxymethylenebutenolidase: F7D01_06560.
  3-Chloro-2-methyldienelactone <=> 3-Chloro-2-methylmaleylacetate. 3-Chloro-2-methyldienelactone + H2O <=> 3-Chloro-2-methylmaleylacetate (R09220, EC 3.1.1.45). Catalysed by carboxymethylenebutenolidase: F7D01_06560.
  2-Chloro-5-methyl-cis-dienelactone <=> 2-Chloro-5-methylmaleylacetate. 2-Chloro-5-methyl-cis-dienelactone + H2O <=> 2-Chloro-5-methylmaleylacetate (R09222, EC 3.1.1.45). Catalysed by carboxymethylenebutenolidase: F7D01_06560.
  4-Hydroxy-3-methylbenzaldehyde <=> 4-Hydroxy-3-methylbenzoate. 4-Hydroxy-3-methylbenzaldehyde + NADP+ + H2O <=> 4-Hydroxy-3-methylbenzoate + NADPH + H+ (R11195, EC 1.2.1.96). Catalysed by 4-hydroxybenzaldehyde dehydrogenase (NADP+): F7D01_09215.
  3,24-Dioxocholest-4-en-26-oyl-CoA <=> 3-Oxochol-4-en-24-oyl-CoA. 3,24-Dioxocholest-4-en-26-oyl-CoA + CoA <=> 3-Oxochol-4-en-24-oyl-CoA + Propanoyl-CoA (R13467, EC 2.3.1.16). Catalysed by acetyl-CoA acyltransferase: F7D01_03260, F7D01_05825.
  3,22-Dioxochol-4-en-24-oyl-CoA <=> 3-Oxopregnene-20-carboxyl-CoA. 3,22-Dioxochol-4-en-24-oyl-CoA + CoA <=> 3-Oxopregnene-20-carboxyl-CoA + Acetyl-CoA (R13471, EC 2.3.1.16). Catalysed by acetyl-CoA acyltransferase: F7D01_03260, F7D01_05825.
  3-[(3aS,4S,5R,7aS)-5-Hydroxy-7a-methyl-1-oxooctahydro-1H-inden-4-yl]-3-oxopropanoyl-CoA <=> (3aS,4S,5R,7aS)-5-Hydroxy-7a-methyl-1-oxooctahydro-1H-indene-4-carboxyl-CoA + Acetyl-CoA. 3-[(3aS,4S,5R,7aS)-5-Hydroxy-7a-methyl-1-oxooctahydro-1H-inden-4-yl]-3-oxopropanoyl-CoA + CoA <=> (3aS,4S,5R,7aS)-5-Hydroxy-7a-methyl-1-oxooctahydro-1H-indene-4-carboxyl-CoA + Acetyl-CoA (R13479, EC 2.3.1.16). Catalysed by acetyl-CoA acyltransferase: F7D01_03260, F7D01_05825.
  9-Carboxy-6-methyl-3,7-dioxononanoyl-CoA <=> 7-Carboxy-4-methyl-5-oxoheptanoyl-CoA. 9-Carboxy-6-methyl-3,7-dioxononanoyl-CoA + CoA <=> 7-Carboxy-4-methyl-5-oxoheptanoyl-CoA + Acetyl-CoA (R13483, EC 2.3.1.16). Catalysed by acetyl-CoA acyltransferase: F7D01_03260, F7D01_05825.

Other genes on the map:
  F7D01_05640: CoA transferase [K01796; EC 5.1.99.4]

Modules complete in this genome:
  Pentose phosphate pathway, non-oxidative phase, fructose-6P => ribose-5P (M00007)
  Entner-Doudoroff pathway, glucose-6P => glyceraldehyde-3P + pyruvate (M00008)
  CAM (Crassulacean acid metabolism), light (M00169)
